One subsystem of S6_minglc_871_04-11-2021 (andreas-wagner-uzh/community-assembly-2022), a genome-scale metabolic model of an organism or community that the file does not name: 4 reactions.
The model file names no subsystems; reactions are grouped by the subsystem or pathway that their identifiers have in BiGG, VMH, KEGG or MetaCyc, so a group may be only a fragment of its pathway.

1. (R)-4'-Phosphopantothenate:L-cysteine ligase
   ATP + L-Cysteine + 4-phosphopantothenate → PPi + AMP + (R)-4'-Phosphopantothenoyl-L-cysteine  (cytosol)

2. (R)-4-dehydropantoate:NAD+ 4-oxidoreductase
   H2O + NAD + (R)-4-Dehydropantoate ⇌ NADH + H+ + (R)-3,3-Dimethylmalate  (cytosol)

3. 2,3-Dihydroxy-3-methylbutanoate:NADP+ oxidoreductase (isomerizing)
   NADPH + H+ + ALCTT → NADP + 2,3-Dihydroxy-isovalerate  (cytosol)

4. 2,3-Dihydroxy-3-methylbutanoate hydro-lyase
   2,3-Dihydroxy-isovalerate → H2O + 3mob  (cytosol)

Subsystem: Pantothenate and CoA biosynthesis